limonene degradation IV (anaerobic) in an organism or community that the file does not name
Subsystem of AOryzifermentans (Anna-cell/mimeco), a genome-scale metabolic model of an organism or community that the file does not name. It holds 23 reactions and 6 genes.

reaction | equation | compartment | EC | gene rule | PMID
rxn00196_c0: 2,5-dioxopentanoate:NADP+ 5-oxidoreductase | H2O + NADP + 2,5-Dioxopentanoate <=> 2 H+ + 2-Oxoglutarate + NADPH | cytosol | 1.2.1.26 | WP_006116615.1 or WP_063353568.1 or WP_089178719.1 or WP_089179393.1 or WP_089179531.1 | -
rxn00506_c0: Acetaldehyde:NAD+ oxidoreductase | H2O + NAD + Acetaldehyde => 2 H+ + NADH + Acetate | cytosol | 1.2.1.3, 1.1.1.70 | WP_006116615.1 or WP_063353568.1 or WP_089179393.1 or WP_089179402.1 or WP_089179531.1 | -
rxn00653_c0: 3-aminopropanal:NAD+ oxidoreductase | 2 H+ + NADH + beta-Alanine <=> H2O + NAD + 3-Aminopropanal | cytosol | 1.2.1.19, 1.5.1.35 | WP_006116615.1 or WP_063353568.1 or WP_089179393.1 or WP_089179402.1 or WP_089179531.1 | -
rxn01286_c0: D-Glyceraldehyde:NAD+ oxidoreductase | H2O + NAD + D-Glyceraldehyde => 2 H+ + NADH + Glycerate | cytosol | 1.2.1.3, 1.1.1.70 | WP_006116615.1 or WP_063353568.1 or WP_089179393.1 or WP_089179531.1 | -
rxn01459_c0: 4-Aminobutyraldehyde:NAD+ oxidoreductase | H2O + NADP + 4-Aminobutanal => 2 H+ + NADPH + GABA | cytosol | 1.2.1.3, 1.1.1.70 | WP_006116615.1 or WP_063353568.1 or WP_089179393.1 or WP_089179531.1 | -
rxn01851_c0: 4-aminobutanal:NAD+ 1-oxidoreductase | H2O + NAD + 4-Aminobutanal => 2 H+ + NADH + GABA | cytosol | 1.2.1.19, 1.5.1.35 | WP_006116615.1 or WP_063353568.1 or WP_089179393.1 or WP_089179402.1 or WP_089179531.1 | -
rxn01937_c0: Indole-3-acetaldehyde:NAD+ oxidoreductase | H2O + NAD + Indoleacetaldehyde <=> 2 H+ + NADH + Indoleacetate | cytosol | 1.2.1.3, 1.1.1.70 | WP_006116615.1 or WP_063353568.1 or WP_089179393.1 or WP_089179531.1 | -
rxn02106_c0: 2-Propyn-1-al:NAD+ oxidoreductase | H2O + NAD + 2-Propyn-1-al <=> 2 H+ + NADH + Propynoate | cytosol | 1.2.1.3, 1.1.1.70 | WP_006116615.1 or WP_063353568.1 or WP_089179393.1 or WP_089179531.1 | -
rxn02122_c0: D-Glucuronolactone:NAD+ oxidoreductase | 2 H2O + NAD + Glucurone => 3 H+ + NADH + D-Glucarate | cytosol | 1.2.1.3, 1.1.1.70 | WP_006116615.1 or WP_063353568.1 or WP_089179393.1 or WP_089179531.1 | -
rxn02350_c0: 4-Trimethylammoniobutanal:NAD+ 1-oxidoreductase | H2O + NAD + 4-Trimethylammoniobutanal <=> 2 H+ + NADH + gamma-butyrobetaine | cytosol | 1.2.1.47 | WP_006116615.1 or WP_063353568.1 or WP_089179393.1 or WP_089179402.1 or WP_089179531.1 | -
rxn02364_c0: 3,4-Dihydroxyphenylacetaldehyde:NAD+ oxidoreductase | H2O + NAD + Protocatechuatealdehyde <=> 2 H+ + NADH + Homoprotocatechuate | cytosol | 1.2.1.29 | WP_006116615.1 or WP_063353568.1 or WP_089179393.1 or WP_089179402.1 or WP_089179531.1 | -
rxn02729_c0: (S)-Methylmalonate semialdehyde:NAD+ oxidoreductase | H2O + NAD + 3-Oxo-2-methylpropanoate <=> 2 H+ + NADH + Methylmalonate | cytosol | 1.2.1.3, 1.1.1.70 | WP_006116615.1 or WP_063353568.1 or WP_089179393.1 or WP_089179531.1 | -
rxn02853_c0: Imidazole acetaldehyde:NAD+ oxidoreductase | H2O + NAD + Imidazole acetaldehyde <=> 2 H+ + NADH + 4-Imidazoleacetate | cytosol | 1.2.1.3, 1.1.1.70 | WP_006116615.1 or WP_063353568.1 or WP_089179393.1 or WP_089179531.1 | -
rxn03106_c0: 3alpha,7alpha-Dihydroxy-5beta-cholestan-26-al:NAD+ oxidoreductase | H2O + NAD + 3alpha,7alpha-Dihydroxy-5beta-cholestan-26-al <=> 2 H+ + NADH + 3alpha,7alpha-Dihydroxy-5beta-cholestanate | cytosol | 1.2.1.3, 1.1.1.70 | WP_006116615.1 or WP_063353568.1 or WP_089179393.1 or WP_089179531.1 | -
rxn03335_c0: 3,4-Dihydroxymandelaldehyde:NAD+ oxidoreductase | H2O + NAD + 3,4-Dihydroxymandelaldehyde <=> 2 H+ + NADH + Dihydroxymandelic acid | cytosol | 1.2.1.3, 1.1.1.70 | WP_006116615.1 or WP_063353568.1 or WP_089179393.1 or WP_089179402.1 or WP_089179531.1 | -
rxn03343_c0: 3-Methoxy-4-hydroxyphenylglycolaldehyde:NAD+ oxidoreductase | H2O + NAD + 3-Methoxy-4-hydroxyphenylglycolaldehyde <=> 2 H+ + NADH + Vanillylmandelic acid | cytosol | 1.2.1.3, 1.1.1.70 | WP_006116615.1 or WP_063353568.1 or WP_089179393.1 or WP_089179402.1 or WP_089179531.1 | -
rxn03354_c0: 5-Hydroxyindoleacetaldehyde:NAD+ oxidoreductase | H2O + NAD + 5-Hydroxyindoleacetaldehyde <=> 2 H+ + NADH + 5-Hydroxyindoleacetate | cytosol | 1.2.1.3, 1.1.1.70 | WP_006116615.1 or WP_063353568.1 or WP_089179393.1 or WP_089179531.1 | -
rxn03423_c0: N4-Acetylaminobutanal:NAD+ oxidoreductase | H2O + NAD + N4-Acetylaminobutanal <=> 2 H+ + NADH + 4-Acetamidobutanoate | cytosol | 1.2.1.3, 1.1.1.70 | WP_006116615.1 or WP_063353568.1 or WP_089179393.1 or WP_089179531.1 | -
rxn03598_c0: Chloroacetaldehyde:NAD+ oxidoreductase | H2O + NAD + 2-Chloroethanal <=> 2 H+ + NADH + Chloroacetic acid | cytosol | 1.2.1.3, 1.1.1.70 | WP_006116615.1 or WP_063353568.1 or WP_089179393.1 or WP_089179531.1 | -
rxn04234_c0: Aldehyde:NAD+ oxidoreductase | H2O + NAD + Perillaldehyde <=> 2 H+ + NADH + Perillic acid | cytosol | 1.2.1.3, 1.1.1.70 | WP_006116615.1 or WP_063353568.1 or WP_089179393.1 or WP_089179531.1 | -
rxn09975_c0: 1-octanal dehydrogenase (NAD+) | H2O + NAD + octanal <=> 2 H+ + NADH + octanoate | cytosol | 1.2.1.3, 1.1.1.70 | WP_006116615.1 or WP_063353568.1 or WP_089179393.1 or WP_089179531.1 | -
rxn19124_c0: fatty aldehyde dehydrogenase | H2O + NAD + 1-Octanal <=> 2 H+ + NADH + octanoate | cytosol | 1.2.1.3, 1.1.1.70 | WP_006116615.1 or WP_063353568.1 or WP_089179393.1 or WP_089179531.1 | -
rxn33160_c0: 3-Butyn-1-al:NAD+ oxidoreductase | H2O + NAD + 3-Butyn-1-al <=> 2 H+ + NADH + 3-Butynoate | cytosol | 1.2.1.3, 1.1.1.70 | WP_006116615.1 or WP_063353568.1 or WP_089179393.1 or WP_089179531.1 | -